One subsystem of KBase model GCF_000706685.1, a genome-scale metabolic model of Staphylococcus xylosus: 11 reactions and 11 genes.
The model file names no subsystems; reactions are grouped by the subsystem or pathway that their identifiers have in BiGG, VMH, KEGG or MetaCyc, so a group may be only a fragment of its pathway.

- CTP + 2-C-methyl-D-erythritol4-phosphate ⇌ PPi + 4--cytidine5-diphospho-2-C-methyl-D-erythritol in the cytosol. CTP: 2-C-Methyl-D-erythritol 4-phosphate cytidylyltransferase (EC 2.7.7.60), encoded by BE24_RS09880.
- ATP + 4--cytidine5-diphospho-2-C-methyl-D-erythritol ⇌ ADP + H+ + 2-phospho-4--cytidine5-diphospho-2-C-methyl-D-erythritol in the cytosol. ATP:4-(Cytidine 5'-diphospho)-2-C-methyl-D-erythritol 2-phosphotransferase (EC 2.7.1.148), encoded by BE24_RS06840.
- 2 NADPH + 2 H+ + HMG-CoA → 2 NADP + CoA + Mevalonic acid in the cytosol. (R)-Mevalonate:NADP+ oxidoreductase (CoA acylating) (EC 1.1.1.34), no gene assigned.
- ATP + Mevalonic acid ⇌ ADP + H+ + 5-phosphomevalonate in the cytosol. ATP:(R)-mevalonate 5-phosphotransferase (EC 2.7.1.36), encoded by BE24_RS00705.
- ATP + H+ + 5-phosphomevalonate ⇌ ADP + 5-diphosphomevalonate in the cytosol. ATP:(R)-5-phosphomevalonate phosphotransferase (EC 2.7.4.2), encoded by BE24_RS00715.
- ATP + 5-diphosphomevalonate → ADP + Phosphate + CO2 + Isopentenyldiphosphate in the cytosol. ATP:(R)-5-diphosphomevalonate carboxy-lyase (adding ATP; isopentenyl-diphosphate-forming) (EC 4.1.1.33), encoded by BE24_RS00710.
- Isopentenyldiphosphate + Farnesyldiphosphate → PPi + H+ + Geranylgeranyl diphosphate in the cytosol. trans,trans-Farnesyl-diphosphate:isopentenyl-diphosphate farnesyltranstransferase (EC 2.5.1.29), encoded by BE24_RS04545 or BE24_RS04555.
- Isopentenyldiphosphate ⇌ DMAPP in the cytosol. Isopentenyl-diphosphate delta3-delta2-isomerase (EC 5.3.3.2), encoded by BE24_RS11285 or BE24_RS08865.
- Isopentenyldiphosphate + DMAPP → PPi + H+ + Geranyldiphosphate in the cytosol. Dimethylallyl-diphosphate:isopentenyl-diphosphate (EC 2.5.1.1), encoded by BE24_RS04765.
- Isopentenyldiphosphate + Geranyldiphosphate → PPi + H+ + Farnesyldiphosphate in the cytosol. Geranyl-diphosphate:isopentenyl-diphosphate geranyltrans-transferase (EC 2.5.1.10), encoded by BE24_RS04765.
- 8 Isopentenyldiphosphate + Farnesyldiphosphate ⇌ 8 PPi + 8 H+ + Bactoprenyl diphosphate in the cytosol. Undecaprenyl diphosphate synthase (EC 2.5.1.31), encoded by BE24_RS03425.

Subsystem: Terpenoid backbone biosynthesis